One subsystem of EMBL GEMs Sutterella wadsworthensis HGA0223, a genome-scale metabolic model of Sutterella wadsworthensis HGA0223: 117 reactions and 12 genes.
The model file names no subsystems; reactions are grouped by the subsystem or pathway that their identifiers have in BiGG, VMH, KEGG or MetaCyc, so a group may be only a fragment of its pathway.

- 2-Acyl-sn-glycero-3-phosphoglycerol (n-C16:1) + ATP + Hexadecenoate (n-C16:1) -> AMP + Phosphatidylglycerol (dihexadec-9-enoyl, n-C16:1) + Diphosphate in the cytosol. 2-acyl-glycerophospho-glycerol acyltransferase (n-C16:1), no gene assigned.
- Acetol + H+ + Nicotinamide adenine dinucleotide - reduced -> (R)-Propane-1,2-diol + Nicotinamide adenine dinucleotide in the cytosol. Aldose reductase (acetol), encoded by I6J16_RS07495.
- 1,2-Diacyl-sn-glycerol (didodecanoyl, n-C12:0) + ATP -> ADP + H+ + 1,2-didodecanoyl-sn-glycerol 3-phosphate in the cytosol. Diacylglycerol kinase (n-C12:0), encoded by I6J16_RS11980.
- CTP + H+ + 1,2-didodecanoyl-sn-glycerol 3-phosphate -> CDP-1,2-didodecanoylglycerol + Diphosphate in the cytosol. CDP-diacylglycerol synthetase (n-C12:0) (EC 2.7.7.41), encoded by I6J16_RS11715 or I6J16_RS02315.
- CDP-1,2-didodecanoylglycerol + Glycerol 3-phosphate -> CMP + H+ + Phosphatidylglycerophosphate (didodecanoyl, n-C12:0) in the cytosol. Phosphatidylglycerol synthase (n-C12:0) (EC 2.7.8.5), encoded by WP_016474702.1.
- H2O + Phosphatidylglycerophosphate (didodecanoyl, n-C12:0) -> Phosphatidylglycerol (didodecanoyl, n-C12:0) + Phosphate in the cytosol. Phosphatidylglycerol phosphate phosphatase (n-C14:0) (EC 3.1.3.27), encoded by WP_016473532.1.
- CDP-1,2-didodecanoylglycerol + L-Serine -> CMP + H+ + Phosphatidylserine (didodecanoyl, n-C12:0) in the cytosol. Phosphatidylserine syntase (n-C12:0) (EC 2.7.8.8), encoded by pssA.
- H+ + Phosphatidylserine (didodecanoyl, n-C12:0) -> CO2 + Phosphatidylethanolamine (didodecanoyl, n-C12:0) in the cytosol. Phosphatidylserine decarboxylase (n-C12:0) (EC 4.1.1.65), encoded by I6J16_RS01405.
- 1,2-Diacyl-sn-glycerol (ditetradecanoyl, n-C14:0) + ATP -> ADP + H+ + 1,2-ditetradecanoyl-sn-glycerol 3-phosphate in the cytosol. Diacylglycerol kinase (n-C14:0), encoded by I6J16_RS11980.
- CTP + H+ + 1,2-ditetradecanoyl-sn-glycerol 3-phosphate -> CDP-1,2-ditetradecanoylglycerol + Diphosphate in the cytosol. CDP-diacylglycerol synthetase (n-C14:0) (EC 2.7.7.41), encoded by I6J16_RS11715.
- CDP-1,2-ditetradecanoylglycerol + Glycerol 3-phosphate -> CMP + H+ + Phosphatidylglycerophosphate (ditetradecanoyl, n-C14:0) in the cytosol. Phosphatidylglycerol synthase (n-C14:0), encoded by WP_016474702.1.
- H2O + Phosphatidylglycerophosphate (ditetradecanoyl, n-C14:0) -> Phosphatidylglycerol (ditetradecanoyl, n-C14:0) + Phosphate in the cytosol. Phosphatidylglycerol phosphate phosphatase (n-C14:0), encoded by WP_016473532.1.
- CDP-1,2-ditetradecanoylglycerol + L-Serine -> CMP + H+ + Phosphatidylserine (ditetradecanoyl, n-C14:0) in the cytosol. Phosphatidylserine syntase (n-C14:0), encoded by pssA.
- H+ + Phosphatidylserine (ditetradecanoyl, n-C14:0) -> CO2 + Phosphatidylethanolamine (ditetradecanoyl, n-C14:0) in the cytosol. Phosphatidylserine decarboxylase (n-C14:0), encoded by I6J16_RS01405.
- 1,2-Diacyl-sn-glycerol (ditetradec-7-enoyl, n-C14:1) + ATP -> ADP + H+ + 1,2-ditetradec-7-enoyl-sn-glycerol 3-phosphate in the cytosol. Diacylglycerol kinase (n-C14:1), encoded by I6J16_RS11980.
- CTP + H+ + 1,2-ditetradec-7-enoyl-sn-glycerol 3-phosphate -> CDP-1,2-ditetradec-7-enoylglycerol + Diphosphate in the cytosol. CDP-diacylglycerol synthetase (n-C14:1) (EC 2.7.7.41), encoded by I6J16_RS11715.
- CDP-1,2-ditetradec-7-enoylglycerol + Glycerol 3-phosphate -> CMP + H+ + Phosphatidylglycerophosphate (ditetradec-7-enoyl, n-C14:1) in the cytosol. Phosphatidylglycerol synthase (n-C14:1), encoded by WP_016474702.1.
- H2O + Phosphatidylglycerophosphate (ditetradec-7-enoyl, n-C14:1) -> Phosphatidylglycerol (ditetradec-7-enoyl, n-C14:1) + Phosphate in the cytosol. Phosphatidylglycerol phosphate phosphatase (n-C14:1), encoded by WP_016473532.1.
- CDP-1,2-ditetradec-7-enoylglycerol + L-Serine -> CMP + H+ + Phosphatidylserine (ditetradec-7-enoyl, n-C14:1) in the cytosol. Phosphatidylserine syntase (n-C14:1), encoded by pssA.
- H+ + Phosphatidylserine (ditetradec-7-enoyl, n-C14:1) -> CO2 + Phosphatidylethanolamine (ditetradec-7-enoyl, n-C14:1) in the cytosol. Phosphatidylserine decarboxylase (n-C14:1), encoded by I6J16_RS01405.
- 1,2-Diacyl-sn-glycerol (dihexadecanoyl, n-C16:0) + ATP -> ADP + H+ + 1,2-dihexadecanoyl-sn-glycerol 3-phosphate in the cytosol. Diacylglycerol kinase (n-C16:0) (EC 2.7.1.107), encoded by I6J16_RS11980.
- CTP + H+ + 1,2-dihexadecanoyl-sn-glycerol 3-phosphate -> CDP-1,2-dihexadecanoylglycerol + Diphosphate in the cytosol. CDP-diacylglycerol synthetase (n-C16:0) (EC 2.7.7.41), encoded by I6J16_RS11715 or I6J16_RS02315.
- CDP-1,2-dihexadecanoylglycerol + Myo-Inositol -> CMP + H+ + Phosphatidyl 1D myo inositol in the cytosol. CDPPT160, no gene assigned.
- CDP-1,2-dihexadecanoylglycerol + Glycerol 3-phosphate -> CMP + H+ + Phosphatidylglycerophosphate (dihexadecanoyl, n-C16:0) in the cytosol. Phosphatidylglycerol synthase (n-C16:0) (EC 2.7.8.5), encoded by WP_016474702.1.
- H2O + Phosphatidylglycerophosphate (dihexadecanoyl, n-C16:0) -> Phosphatidylglycerol (dihexadecanoyl, n-C16:0) + Phosphate in the cytosol. Phosphatidylglycerol phosphate phosphatase (n-C16:0) (EC 3.1.3.27), encoded by WP_016473532.1.
- CDP-1,2-dihexadecanoylglycerol + L-Serine -> CMP + H+ + Phosphatidylserine (dihexadecanoyl, n-C16:0) in the cytosol. Phosphatidylserine syntase (n-C16:0) (EC 2.7.8.8), encoded by pssA.
- H+ + Phosphatidylserine (dihexadecanoyl, n-C16:0) -> CO2 + Phosphatidylethanolamine (dihexadecanoyl, n-C16:0) in the cytosol. Phosphatidylserine decarboxylase (n-C16:0) (EC 4.1.1.65), encoded by I6J16_RS01405.
- 1,2-Diacyl-sn-glycerol (dihexadec-9-enoyl, n-C16:1) + ATP -> ADP + H+ + 1,2-dihexadec-9-enoyl-sn-glycerol 3-phosphate in the cytosol. Diacylglycerol kinase (n-C16:1), encoded by I6J16_RS11980.
- CTP + H+ + 1,2-dihexadec-9-enoyl-sn-glycerol 3-phosphate -> CDP-1,2-dihexadec-9-enoylglycerol + Diphosphate in the cytosol. CDP-diacylglycerol synthetase (n-C16:1) (EC 2.7.7.41), encoded by I6J16_RS11715 or I6J16_RS02315.
- CDP-1,2-dihexadec-9-enoylglycerol + Glycerol 3-phosphate -> CMP + H+ + Phosphatidylglycerophosphate (dihexadec-9-enoyl, n-C16:1) in the cytosol. Phosphatidylglycerol synthase (n-C16:1) (EC 2.7.8.5), encoded by WP_016474702.1.
- H2O + Phosphatidylglycerophosphate (dihexadec-9-enoyl, n-C16:1) -> Phosphatidylglycerol (dihexadec-9-enoyl, n-C16:1) + Phosphate in the cytosol. Phosphatidylglycerol phosphate phosphatase (n-C16:1) (EC 3.1.3.27), encoded by WP_016473532.1.
- CDP-1,2-dihexadec-9-enoylglycerol + L-Serine -> CMP + H+ + Phosphatidylserine (dihexadec-9-enoyl, n-C16:1) in the cytosol. Phosphatidylserine syntase (n-C16:1) (EC 2.7.8.8), encoded by pssA.
- H+ + Phosphatidylserine (dihexadec-9-enoyl, n-C16:1) -> CO2 + Phosphatidylethanolamine (dihexadec-9enoyl, n-C16:1) in the cytosol. Phosphatidylserine decarboxylase (n-C16:1) (EC 4.1.1.65), encoded by I6J16_RS01405.
- 1,2-Diacyl-sn-glycerol (dioctadecanoyl, n-C18:0) + ATP -> ADP + H+ + 1,2-dioctadecanoyl-sn-glycerol 3-phosphate in the cytosol. Diacylglycerol kinase (n-C18:0), encoded by I6J16_RS11980.
- CTP + H+ + 1,2-dioctadecanoyl-sn-glycerol 3-phosphate -> CDP-1,2-dioctadecanoylglycerol + Diphosphate in the cytosol. CDP-diacylglycerol synthetase (n-C18:0) (EC 2.7.7.41), encoded by I6J16_RS11715 or I6J16_RS02315.
- CDP-1,2-dioctadecanoylglycerol + Glycerol 3-phosphate -> CMP + H+ + Phosphatidylglycerophosphate (dioctadecanoyl, n-C18:0) in the cytosol. Phosphatidylglycerol synthase (n-C18:0) (EC 2.7.8.5), encoded by WP_016474702.1.
- H2O + Phosphatidylglycerophosphate (dioctadecanoyl, n-C18:0) -> Phosphatidylglycerol (dioctadecanoyl, n-C18:0) + Phosphate in the cytosol. Phosphatidylglycerol phosphate phosphatase (n-C18:0) (EC 3.1.3.27), encoded by WP_016473532.1.
- CDP-1,2-dioctadecanoylglycerol + L-Serine -> CMP + H+ + Phosphatidylserine (dioctadecanoyl, n-C18:0) in the cytosol. Phosphatidylserine syntase (n-C18:0) (EC 2.7.8.8), encoded by pssA.
- H+ + Phosphatidylserine (dioctadecanoyl, n-C18:0) -> CO2 + Phosphatidylethanolamine (dioctadecanoyl, n-C18:0) in the cytosol. Phosphatidylserine decarboxylase (n-C18:0) (EC 4.1.1.65), encoded by I6J16_RS01405.
- 1,2-Diacyl-sn-glycerol (dioctadec-11-enoyl, n-C18:1) + ATP -> ADP + H+ + 1,2-dioctadec-11-enoyl-sn-glycerol 3-phosphate in the cytosol. Diacylglycerol kinase (n-C18:1), encoded by I6J16_RS11980.
- CTP + H+ + 1,2-dioctadec-11-enoyl-sn-glycerol 3-phosphate -> CDP-1,2-dioctadec-11-enoylglycerol + Diphosphate in the cytosol. CDP-diacylglycerol synthetase (n-C18:1) (EC 2.7.7.41), encoded by I6J16_RS11715 or I6J16_RS02315.
- CDP-1,2-dioctadec-11-enoylglycerol + Glycerol 3-phosphate -> CMP + H+ + Phosphatidylglycerophosphate (dioctadec-11-enoyl, n-C18:1) in the cytosol. Phosphatidylglycerol synthase (n-C18:1) (EC 2.7.8.5), encoded by WP_016474702.1.
- H2O + Phosphatidylglycerophosphate (dioctadec-11-enoyl, n-C18:1) -> Phosphatidylglycerol (dioctadec-11-enoyl, n-C18:1) + Phosphate in the cytosol. Phosphatidylglycerol phosphate phosphatase (n-C18:1) (EC 3.1.3.27), encoded by WP_016473532.1.
- CDP-1,2-dioctadec-11-enoylglycerol + L-Serine -> CMP + H+ + Phosphatidylserine (dioctadec-11-enoyl, n-C18:1) in the cytosol. Phosphatidylserine syntase (n-C18:1) (EC 2.7.8.8), encoded by pssA.
- H+ + Phosphatidylserine (dioctadec-11-enoyl, n-C18:1) -> CO2 + Phosphatidylethanolamine (dioctadec-11-enoyl, n-C18:1) in the cytosol. Phosphatidylserine decarboxylase (n-C18:1) (EC 4.1.1.65), encoded by I6J16_RS01405.
- 2-octadecanoyl-sn-glycerol 3-phosphate + H2O -> Glycerol 3-phosphate + 2 H+ + Octadecanoate (n-C18:0) in the cytosol. Lysophospholipase L2 (2-acylglycerophosphotidate, n-C18:0) (EC 3.1.1.5), no gene assigned.
- Dodecanoyl-ACP (n-C12:0ACP) + Glycerol 3-phosphate -> 1-dodecanoyl-sn-glycerol 3-phosphate + Acyl carrier protein in the cytosol. Glycerol-3-phosphate acyltransferase (C12:0) (EC 2.3.1.15), no gene assigned.
- 1-dodecanoyl-sn-glycerol 3-phosphate + Dodecanoyl-ACP (n-C12:0ACP) -> Acyl carrier protein + 1,2-didodecanoyl-sn-glycerol 3-phosphate in the cytosol. 1-tetradecanoyl-sn-glycerol 3-phosphate O-acyltransferase (n-C12:0) (EC 2.3.1.51), encoded by WP_005429495.1 or I6J16_RS11345.
- Glycerol 3-phosphate + Myristoyl-ACP (n-C14:0ACP) -> 1-tetradecanoyl-sn-glycerol 3-phosphate + Acyl carrier protein in the cytosol. Glycerol-3-phosphate acyltransferase (C14:0) (EC 2.3.1.15), no gene assigned.
- 1-tetradecanoyl-sn-glycerol 3-phosphate + Myristoyl-ACP (n-C14:0ACP) -> Acyl carrier protein + 1,2-ditetradecanoyl-sn-glycerol 3-phosphate in the cytosol. 1-tetradecanoyl-sn-glycerol 3-phosphate O-acyltransferase (n-C14:0) (EC 2.3.1.51), encoded by WP_005429495.1 or I6J16_RS11345.
- Glycerol 3-phosphate + Cis-tetradec-7-enoyl-[acyl-carrier protein] (n-C14:1) -> 1-tetradec-7-enoyl-sn-glycerol 3-phosphate + Acyl carrier protein in the cytosol. Glycerol-3-phosphate acyltransferase (C14:1) (EC 2.3.1.15), no gene assigned.
- 1-tetradec-7-enoyl-sn-glycerol 3-phosphate + Cis-tetradec-7-enoyl-[acyl-carrier protein] (n-C14:1) -> Acyl carrier protein + 1,2-ditetradec-7-enoyl-sn-glycerol 3-phosphate in the cytosol. 1-tetradec-7-enoyl-sn-glycerol 3-phosphate O-acyltransferase (n-C14:1) (EC 2.3.1.51), encoded by I6J16_RS11345.
- Glycerol 3-phosphate + Palmitoyl-ACP (n-C16:0ACP) -> 1-hexadecanoyl-sn-glycerol 3-phosphate + Acyl carrier protein in the cytosol. Glycerol-3-phosphate acyltransferase (C16:0) (EC 2.3.1.15), no gene assigned.
- 1-hexadecanoyl-sn-glycerol 3-phosphate + Palmitoyl-ACP (n-C16:0ACP) -> Acyl carrier protein + 1,2-dihexadecanoyl-sn-glycerol 3-phosphate in the cytosol. 1-hexadecanoyl-sn-glycerol 3-phosphate O-acyltransferase (n-C16:0) (EC 2.3.1.51), encoded by WP_005429495.1 or I6J16_RS06155 or I6J16_RS11345.
- Glycerol 3-phosphate + Octadecanoyl-ACP (n-C18:0ACP) -> 1-octadecanoyl-sn-glycerol 3-phosphate + Acyl carrier protein in the cytosol. Glycerol-3-phosphate acyltransferase (C18:0) (EC 2.3.1.15), no gene assigned.
- 1-octadecanoyl-sn-glycerol 3-phosphate + Octadecanoyl-ACP (n-C18:0ACP) -> Acyl carrier protein + 1,2-dioctadecanoyl-sn-glycerol 3-phosphate in the cytosol. 1-octadecanoyl-sn-glycerol 3-phosphate O-acyltransferase (n-C18:0) (EC 2.3.1.51), encoded by WP_005429495.1 or I6J16_RS11345.
- Glycerol 3-phosphate + Cis-octadec-11-enoyl-[acyl-carrier protein] (n-C18:1) -> 1-octadec-11-enoyl-sn-glycerol 3-phosphate + Acyl carrier protein in the cytosol. Glycerol-3-phosphate acyltransferase (C18:1) (EC 2.3.1.15), no gene assigned.
- 1-octadec-11-enoyl-sn-glycerol 3-phosphate + Cis-octadec-11-enoyl-[acyl-carrier protein] (n-C18:1) -> Acyl carrier protein + 1,2-dioctadec-11-enoyl-sn-glycerol 3-phosphate in the cytosol. 1-octadec-7-enoyl-sn-glycerol 3-phosphate O-acyltransferase (n-C18:1) (EC 2.3.1.51), encoded by WP_005429495.1 or I6J16_RS11345.
- 2-Acyl-sn-glycero-3-phosphoethanolamine (n-C18:0) + ATP + Octadecanoate (n-C18:0) -> AMP + Phosphatidylethanolamine (dioctadecanoyl, n-C18:0) + Diphosphate in the cytosol. 2-acyl-glycerophospho-ethanolamine acyltransferase (n-C18:0) (EC 2.3.1.40), no gene assigned.
- 2-Acyl-sn-glycero-3-phosphoglycerol (n-C18:0) + ATP + Octadecanoate (n-C18:0) -> AMP + Phosphatidylglycerol (dioctadecanoyl, n-C18:0) + Diphosphate in the cytosol. 2-acyl-glycerophospho-glycerol acyltransferase (n-C18:0), no gene assigned.
- 2-octadec-11-enoyl-sn-glycerol 3-phosphate + H2O -> Glycerol 3-phosphate + 2 H+ + Octadecenoate (n-C18:1) in the cytosol. Lysophospholipase L2 (2-acylglycerophosphotidate, n-C18:1), no gene assigned.
- 2-Acyl-sn-glycero-3-phosphoethanolamine (n-C18:1) + ATP + Octadecenoate (n-C18:1) -> AMP + Phosphatidylethanolamine (dioctadec-11-enoyl, n-C18:1) + Diphosphate in the cytosol. 2-acyl-glycerophospho-ethanolamine acyltransferase (n-C18:1), no gene assigned.
- 2-Acyl-sn-glycero-3-phosphoglycerol (n-C18:1) + ATP + Octadecenoate (n-C18:1) -> AMP + Phosphatidylglycerol (dioctadec-11-enoyl, n-C18:1) + Diphosphate in the cytosol. 2-acyl-glycerophospho-glycerol acyltransferase (n-C18:1), no gene assigned.
- 2-Acyl-sn-glycero-3-phosphoethanolamine (n-C12:0) + H2O -> Dodecanoate (n-C12:0) + Sn-Glycero-3-phosphoethanolamine + H+ in the cytosol. Lysophospholipase L2 (2-acylglycerophosphoethanolamine, n-C12:0), no gene assigned.
- 2-Acyl-sn-glycero-3-phosphoglycerol (n-C12:0) + ATP + Dodecanoate (n-C12:0) -> AMP + Phosphatidylglycerol (didodecanoyl, n-C12:0) + Diphosphate in the cytosol. 2-acyl-glycerophospho-glycerol acyltransferase (n-C12:0), no gene assigned.
- Sn-Glycero-3-phosphoethanolamine + H2O -> Ethanolamine + Glycerol 3-phosphate + H+ in the cytosol. Glycerophosphodiester phosphodiesterase (Glycerophosphoethanolamine) (EC 3.1.4.46), no gene assigned.
- 2-Acyl-sn-glycero-3-phosphoethanolamine (n-C14:0) + H2O -> Sn-Glycero-3-phosphoethanolamine + H+ + Tetradecanoate (n-C14:0) in the cytosol. Lysophospholipase L2 (2-acylglycerophosphoethanolamine, n-C14:0), no gene assigned.
- 2-Acyl-sn-glycero-3-phosphoglycerol (n-C14:0) + ATP + Tetradecanoate (n-C14:0) -> AMP + Phosphatidylglycerol (ditetradecanoyl, n-C14:0) + Diphosphate in the cytosol. 2-acyl-glycerophospho-glycerol acyltransferase (n-C14:0), no gene assigned.
- 2-Acyl-sn-glycero-3-phosphoethanolamine (n-C14:1) + H2O -> Sn-Glycero-3-phosphoethanolamine + H+ + Tetradecenoate (n-C14:1) in the cytosol. Lysophospholipase L2 (2-acylglycerophosphoethanolamine, n-C14:1), no gene assigned.
- 2-Acyl-sn-glycero-3-phosphoglycerol (n-C14:1) + ATP + Tetradecenoate (n-C14:1) -> AMP + Phosphatidylglycerol (ditetradec-7-enoyl, n-C14:1) + Diphosphate in the cytosol. 2-acyl-glycerophospho-glycerol acyltransferase (n-C14:1), no gene assigned.
- 2-Acyl-sn-glycero-3-phosphoethanolamine (n-C16:0) + H2O -> Sn-Glycero-3-phosphoethanolamine + H+ + Hexadecanoate (n-C16:0) in the cytosol. Lysophospholipase L2 (2-acylglycerophosphoethanolamine, n-C16:0) (EC 3.1.1.5), no gene assigned.
- 2-Acyl-sn-glycero-3-phosphoglycerol (n-C16:0) + ATP + Hexadecanoate (n-C16:0) -> AMP + Phosphatidylglycerol (dihexadecanoyl, n-C16:0) + Diphosphate in the cytosol. 2-acyl-glycerophospho-glycerol acyltransferase (n-C16:0), no gene assigned.
- 2-Acyl-sn-glycero-3-phosphoethanolamine (n-C18:0) + H2O -> Sn-Glycero-3-phosphoethanolamine + H+ + Octadecanoate (n-C18:0) in the cytosol. Lysophospholipase L2 (2-acylglycerophosphoethanolamine, n-C18:0) (EC 3.1.1.5), no gene assigned.
- H2O + Phosphatidylglycerophosphate (didodecanoyl, n-C12:0) -> Phosphatidylglycerol (didodecanoyl, n-C12:0) + Phosphate in the periplasm. Phosphatidylglycerol phosphate phosphatase (periplasm, n-C14:0) (EC 3.1.3.27), encoded by WP_016473532.1.
- 2 Phosphatidylglycerol (didodecanoyl, n-C12:0) <-> Cardiolipin (tetradodecanoyl, n-C12:0) + Glycerol in the periplasm. Cardiolipin synthase (periplasmic, n-C12:0), encoded by cls.
- Cardiolipin (tetradodecanoyl, n-C12:0) + H2O -> H+ + 1,2-didodecanoyl-sn-glycerol 3-phosphate + Phosphatidylglycerol (didodecanoyl, n-C12:0) in the periplasm. Cardiolipin hydrolase (periplasm, n-C12:0), no gene assigned.
- H2O + 1,2-didodecanoyl-sn-glycerol 3-phosphate -> 1,2-Diacyl-sn-glycerol (didodecanoyl, n-C12:0) + Phosphate in the periplasm. Phosphatidate phosphatase (periplasmic, n-C12:0), no gene assigned.
- H2O + Phosphatidylglycerol (didodecanoyl, n-C12:0) -> 2-Acyl-sn-glycero-3-phosphoglycerol (n-C12:0) + Dodecanoate (n-C12:0) + H+ in the periplasm. Phospholipase A1 (phosphatidylglycerol, n-C12:0) (periplasm), no gene assigned.
- 2 Phosphatidylglycerol (ditetradecanoyl, n-C14:0) <-> Cardiolipin (tetratetradecanoyl, n-C14:0) + Glycerol in the periplasm. Cardiolipin synthase (periplasmic, n-C14:0), encoded by cls.
- Cardiolipin (tetratetradecanoyl, n-C14:0) + H2O -> H+ + 1,2-ditetradecanoyl-sn-glycerol 3-phosphate + Phosphatidylglycerol (ditetradecanoyl, n-C14:0) in the periplasm. Cardiolipin hydrolase (periplasm, n-C14:0), no gene assigned.
- H2O + 1,2-ditetradecanoyl-sn-glycerol 3-phosphate -> 1,2-Diacyl-sn-glycerol (ditetradecanoyl, n-C14:0) + Phosphate in the periplasm. Phosphatidate phosphatase (periplasmic, n-C14:0), no gene assigned.
- H2O + Phosphatidylglycerol (ditetradecanoyl, n-C14:0) -> 2-Acyl-sn-glycero-3-phosphoglycerol (n-C14:0) + H+ + Tetradecanoate (n-C14:0) in the periplasm. Phospholipase A1 (phosphatidylglycerol, n-C14:0) (periplasm), no gene assigned.
- 2 Phosphatidylglycerol (ditetradec-7-enoyl, n-C14:1) <-> Cardiolipin (tetratetradec-7-enoyl, n-C14:1) + Glycerol in the periplasm. Cardiolipin synthase (periplasmic, n-C14:1), encoded by cls.
- Cardiolipin (tetratetradec-7-enoyl, n-C14:1) + H2O -> H+ + 1,2-ditetradec-7-enoyl-sn-glycerol 3-phosphate + Phosphatidylglycerol (ditetradec-7-enoyl, n-C14:1) in the periplasm. Cardiolipin hydrolase (periplasm, n-C14:1), no gene assigned.
- H2O + 1,2-ditetradec-7-enoyl-sn-glycerol 3-phosphate -> 1,2-Diacyl-sn-glycerol (ditetradec-7-enoyl, n-C14:1) + Phosphate in the periplasm. Phosphatidate phosphatase (periplasmic, n-C14:1), no gene assigned.
- H2O + Phosphatidylglycerol (ditetradec-7-enoyl, n-C14:1) -> 2-Acyl-sn-glycero-3-phosphoglycerol (n-C14:1) + H+ + Tetradecenoate (n-C14:1) in the periplasm. Phospholipase A1 (phosphatidylglycerol, n-C14:1) (periplasm), no gene assigned.
- 2 Phosphatidylglycerol (dihexadecanoyl, n-C16:0) <-> Cardiolipin (tetrahexadecanoyl, n-C16:0) + Glycerol in the periplasm. Cardiolipin synthase (periplasmic, n-C16:0), encoded by cls.
- Cardiolipin (tetrahexadecanoyl, n-C16:0) + H2O -> H+ + 1,2-dihexadecanoyl-sn-glycerol 3-phosphate + Phosphatidylglycerol (dihexadecanoyl, n-C16:0) in the periplasm. Cardiolipin hydrolase (periplasm, n-C16:0), no gene assigned.
- H2O + 1,2-dihexadecanoyl-sn-glycerol 3-phosphate -> 1,2-Diacyl-sn-glycerol (dihexadecanoyl, n-C16:0) + Phosphate in the periplasm. Phosphatidate phosphatase (periplasmic, n-C16:0) (EC 3.1.3.4), no gene assigned.
- H2O + Phosphatidylglycerol (dihexadecanoyl, n-C16:0) -> 2-Acyl-sn-glycero-3-phosphoglycerol (n-C16:0) + H+ + Hexadecanoate (n-C16:0) in the periplasm. Phospholipase A1 (phosphatidylglycerol, n-C16:0) (periplasm), no gene assigned.
- 2 Phosphatidylglycerol (dihexadec-9-enoyl, n-C16:1) <-> Cardiolipin (tetrahexadec-9-enoyl, n-C16:1) + Glycerol in the periplasm. Cardiolipin synthase (periplasmic, n-C16:1), encoded by cls.
- Cardiolipin (tetrahexadec-9-enoyl, n-C16:1) + H2O -> H+ + 1,2-dihexadec-9-enoyl-sn-glycerol 3-phosphate + Phosphatidylglycerol (dihexadec-9-enoyl, n-C16:1) in the periplasm. Cardiolipin hydrolase (periplasm, n-C16:1), no gene assigned.
- H2O + 1,2-dihexadec-9-enoyl-sn-glycerol 3-phosphate -> 1,2-Diacyl-sn-glycerol (dihexadec-9-enoyl, n-C16:1) + Phosphate in the periplasm. Phosphatidate phosphatase (periplasmic, n-C16:1), no gene assigned.
- H2O + Phosphatidylglycerol (dihexadec-9-enoyl, n-C16:1) -> 2-Acyl-sn-glycero-3-phosphoglycerol (n-C16:1) + H+ + Hexadecenoate (n-C16:1) in the periplasm. Phospholipase A1 (phosphatidylglycerol, n-C16:1) (periplasm), no gene assigned.
- 2 Phosphatidylglycerol (dioctadecanoyl, n-C18:0) <-> Cardiolipin (tetraoctadecanoyl, n-C18:0) + Glycerol in the periplasm. Cardiolipin synthase (periplasmic, n-C18:0), encoded by cls.
- Cardiolipin (tetraoctadecanoyl, n-C18:0) + H2O -> H+ + 1,2-dioctadecanoyl-sn-glycerol 3-phosphate + Phosphatidylglycerol (dioctadecanoyl, n-C18:0) in the periplasm. Cardiolipin hydrolase (periplasm, n-C18:0), no gene assigned.
- H2O + 1,2-dioctadecanoyl-sn-glycerol 3-phosphate -> 1,2-Diacyl-sn-glycerol (dioctadecanoyl, n-C18:0) + Phosphate in the periplasm. Phosphatidate phosphatase (periplasmic, n-C18:0), no gene assigned.
- H2O + 1,2-dioctadecanoyl-sn-glycerol 3-phosphate -> 2-octadecanoyl-sn-glycerol 3-phosphate + Octadecanoate (n-C18:0) in the periplasm. Phospholipase A1 (phosphatidate, n-C18:0) (periplasm) (EC 3.1.1.32), no gene assigned.
- H2O + Phosphatidylglycerol (dioctadecanoyl, n-C18:0) -> 2-Acyl-sn-glycero-3-phosphoglycerol (n-C18:0) + H+ + Octadecanoate (n-C18:0) in the periplasm. Phospholipase A1 (phosphatidylglycerol, n-C18:0) (periplasm), no gene assigned.
- 2 Phosphatidylglycerol (dioctadec-11-enoyl, n-C18:1) <-> Cardiolipin (tetraoctadec-11-enoyl, n-C18:1) + Glycerol in the periplasm. Cardiolipin synthase (periplasmic, n-C18:1), encoded by cls.
- Cardiolipin (tetraoctadec-11-enoyl, n-C18:1) + H2O -> H+ + 1,2-dioctadec-11-enoyl-sn-glycerol 3-phosphate + Phosphatidylglycerol (dioctadec-11-enoyl, n-C18:1) in the periplasm. Cardiolipin hydrolase (periplasm, n-C18:1), no gene assigned.
- H2O + 1,2-dioctadec-11-enoyl-sn-glycerol 3-phosphate -> 1,2-Diacyl-sn-glycerol (dioctadec-11-enoyl, n-C18:1) + Phosphate in the periplasm. Phosphatidate phosphatase (periplasmic, n-C18:1), no gene assigned.
- H2O + 1,2-dioctadec-11-enoyl-sn-glycerol 3-phosphate -> 2-octadec-11-enoyl-sn-glycerol 3-phosphate + Octadecenoate (n-C18:1) in the periplasm. Phospholipase A1 (phosphatidate, n-C18:1) (periplasm), no gene assigned.
- H2O + Phosphatidylglycerol (dioctadec-11-enoyl, n-C18:1) -> 2-Acyl-sn-glycero-3-phosphoglycerol (n-C18:1) + H+ + Octadecenoate (n-C18:1) in the periplasm. Phospholipase A1 (phosphatidylglycerol, n-C18:1) (periplasm), no gene assigned.
- H2O + Phosphatidylglycerophosphate (ditetradecanoyl, n-C14:0) -> Phosphatidylglycerol (ditetradecanoyl, n-C14:0) + Phosphate in the periplasm. Phosphatidylglycerol phosphate phosphatase (periplasm, n-C14:0), encoded by WP_016473532.1.
- H2O + Phosphatidylglycerophosphate (ditetradec-7-enoyl, n-C14:1) -> Phosphatidylglycerol (ditetradec-7-enoyl, n-C14:1) + Phosphate in the periplasm. Phosphatidylglycerol phosphate phosphatase (periplasm, n-C14:1), encoded by WP_016473532.1.
- H2O + Phosphatidylglycerophosphate (dihexadecanoyl, n-C16:0) -> Phosphatidylglycerol (dihexadecanoyl, n-C16:0) + Phosphate in the periplasm. Phosphatidylglycerol phosphate phosphatase (periplasm, n-C16:0) (EC 3.1.3.27), encoded by WP_016473532.1.
- H2O + Phosphatidylglycerophosphate (dihexadec-9-enoyl, n-C16:1) -> Phosphatidylglycerol (dihexadec-9-enoyl, n-C16:1) + Phosphate in the periplasm. Phosphatidylglycerol phosphate phosphatase (periplasm, n-C16:1) (EC 3.1.3.27), encoded by WP_016473532.1.
- H2O + Phosphatidylglycerophosphate (dioctadecanoyl, n-C18:0) -> Phosphatidylglycerol (dioctadecanoyl, n-C18:0) + Phosphate in the periplasm. Phosphatidylglycerol phosphate phosphatase (periplasm, n-C18:0) (EC 3.1.3.27), encoded by WP_016473532.1.
- H2O + Phosphatidylglycerophosphate (dioctadec-11-enoyl, n-C18:1) -> Phosphatidylglycerol (dioctadec-11-enoyl, n-C18:1) + Phosphate in the periplasm. Phosphatidylglycerol phosphate phosphatase (periplasm, n-C18:1) (EC 3.1.3.27), encoded by WP_016473532.1.
- H2O + Phosphatidylethanolamine (didodecanoyl, n-C12:0) -> 2-Acyl-sn-glycero-3-phosphoethanolamine (n-C12:0) + Dodecanoate (n-C12:0) + H+ in the periplasm. Phospholipase A1 (phosphatidylethanolamine, n-C12:0) (periplasm), no gene assigned.
- H2O + Phosphatidylethanolamine (ditetradecanoyl, n-C14:0) -> 2-Acyl-sn-glycero-3-phosphoethanolamine (n-C14:0) + H+ + Tetradecanoate (n-C14:0) in the periplasm. Phospholipase A1 (phosphatidylethanolamine, n-C14:0) (periplasm), no gene assigned.
- H2O + Phosphatidylethanolamine (ditetradec-7-enoyl, n-C14:1) -> 2-Acyl-sn-glycero-3-phosphoethanolamine (n-C14:1) + H+ + Tetradecenoate (n-C14:1) in the periplasm. Phospholipase A1 (phosphatidylethanolamine, n-C14:1) (periplasm), no gene assigned.
- H2O + Phosphatidylethanolamine (dihexadecanoyl, n-C16:0) -> 2-Acyl-sn-glycero-3-phosphoethanolamine (n-C16:0) + H+ + Hexadecanoate (n-C16:0) in the periplasm. Phospholipase A1 (phosphatidylethanolamine, n-C16:0) (periplasm) (EC 3.1.1.32), no gene assigned.
- H2O + Phosphatidylethanolamine (dioctadecanoyl, n-C18:0) -> 2-Acyl-sn-glycero-3-phosphoethanolamine (n-C18:0) + H+ + Octadecanoate (n-C18:0) in the periplasm. Phospholipase A1 (phosphatidylethanolamine, n-C18:0) (periplasm) (EC 3.1.1.32), no gene assigned.
- H2O + Phosphatidylethanolamine (dioctadec-11-enoyl, n-C18:1) -> 2-Acyl-sn-glycero-3-phosphoethanolamine (n-C18:1) + H+ + Octadecenoate (n-C18:1) in the periplasm. Phospholipase A1 (phosphatidylethanolamine, n-C18:1) (periplasm), no gene assigned.
- 5 H+ + 3 Nicotinamide adenine dinucleotide - reduced + Sulfite -> 3 H2O + Hydrogen sulfide + 3 Nicotinamide adenine dinucleotide in the cytosol. Sulfite reductase, no gene assigned.

Subsystem: Glycerophospholipid metabolism